Pathway: Polyketide sugar unit biosynthesis - Paenibacillus sp. Y412MC10
KEGG pathway gym00523
Organism: Paenibacillus sp. Y412MC10 (Prokaryotes > Bacteria > Bacilli > Paenibacillus)
The steps and any description are KEGG's general ones. This genome's genes are matched to them by orthology.
Class: Metabolism > Metabolism of terpenoids and polyketides

## dTDP-L-Rha biosynthesis, Glc-1P => dTDP-L-Rha (module M00793, complete in this genome)
1. D-Glucose 1-phosphate => dTDP-glucose. dTTP + D-Glucose 1-phosphate <=> Diphosphate + dTDP-glucose (R02328, EC 2.7.7.24). Catalysed by glucose-1-phosphate thymidylyltransferase: GYMC10_1459, GYMC10_5808.
2. dTDP-glucose => dTDP-4-oxo-6-deoxy-D-glucose. dTDP-glucose <=> dTDP-4-oxo-6-deoxy-D-glucose + H2O (R06513, EC 4.2.1.46). Catalysed by dTDP-glucose 4,6-dehydratase: GYMC10_1468, GYMC10_5806.
3. dTDP-4-oxo-6-deoxy-D-glucose <=> dTDP-4-dehydro-beta-L-rhamnose (R06514, EC 5.1.3.13). Catalysed by dTDP-4-dehydrorhamnose 3,5-epimerase: GYMC10_1467, GYMC10_5807.
4. dTDP-4-dehydro-beta-L-rhamnose => dTDP-L-rhamnose. dTDP-L-rhamnose + NADP+ <=> dTDP-4-dehydro-beta-L-rhamnose + NADPH + H+ (R02777, EC 1.1.1.133). Catalysed by dTDP-4-dehydrorhamnose reductase: GYMC10_5805.

## Modules complete in this genome
dTDP-L-Rha biosynthesis, Glc-1P => dTDP-L-Rha (M00793)
